One subsystem of AGORA2 Blautia hydrogenotrophica DSM 10507, a genome-scale metabolic model of Blautia hydrogenotrophica DSM 10507, version 2.01: 78 reactions and 8 genes.

- H+ + Malonyl-[acyl-carrier protein] + Octanoyl-ACP (n-C8:0ACP) => 3-Oxodecanoyl-[acyl-carrier protein] + acyl carrier protein + CO2 in the cytosol. 3-oxoacyl-[acyl-carrier-protein] synthase (n-C10:0) (EC 2.3.1.41), encoded by 476272.5.peg.1538 and 476272.5.peg.695. MetaNetX MNXR81380.
- 3-Oxodecanoyl-[acyl-carrier protein] + H+ + NADPH <=> (R)-3-Hydroxydecanoyl-[acyl-carrier protein] + NADP+ in the cytosol. 3-oxoacyl-[acyl-carrier-protein] reductase (n-C10:0) (EC 1.1.1.100), encoded by (476272.5.peg.1537 and 476272.5.peg.1806) or (476272.5.peg.1949 and 476272.5.peg.1950) or 476272.5.peg.2645. MetaNetX MNXR68183.
- (R)-3-Hydroxydecanoyl-[acyl-carrier protein] => H2O + trans-Dec-2-enoyl-[acyl-carrier protein] in the cytosol. 3-hydroxyacyl-[acyl-carrier-protein] dehydratase (n-C10:0) (EC 4.2.1.59), encoded by 476272.5.peg.1540. MetaNetX MNXR68167.
- 10-methyl-undecanoyl-ACP + H+ + Malonyl-[acyl-carrier protein] => 12-methyl-3-oxo-tridecanoyl-ACP + acyl carrier protein + CO2 in the cytosol. 10-methyl-undecanoyl-ACPmalonyl-[acyl-carrier-protein] C-acyltransferase (decarboxylating) (EC 2.3.1.41), encoded by 476272.5.peg.1538 and 476272.5.peg.695. MetaNetX MNXR47572.
- 12-methyl-3-oxo-tridecanoyl-ACP + H+ + NADPH <=> 12-methyl-3-hydroxy-tridecanoyl-ACP + NADP+ in the cytosol. 12-methyl-3-oxo-tridecanoyl-ACPNADP+ oxidoreductase (EC 1.1.1.100), encoded by (476272.5.peg.1537 and 476272.5.peg.1806) or (476272.5.peg.1949 and 476272.5.peg.1950) or 476272.5.peg.2645. MetaNetX MNXR27700.
- 12-methyl-3-hydroxy-tridecanoyl-ACP => 12-methyl-trans-tridec-2-enoyl-ACP + H2O in the cytosol. 12-methyl-3-hydroxy-tridecanoyl-ACP hydro-lyase (EC 4.2.1.59), encoded by 476272.5.peg.1540. MetaNetX MNXR27701.
- 10-methyl-dodecanoyl-ACP + H+ + Malonyl-[acyl-carrier protein] => 12-methyl-3-oxo-tetra-decanoyl-ACP + acyl carrier protein + CO2 in the cytosol. 10-methyl-dodecanoyl-ACPmalonyl-[acyl-carrier-protein] C-acyltransferase (decarboxylating) (EC 2.3.1.41), encoded by 476272.5.peg.1538 and 476272.5.peg.695. MetaNetX MNXR47558.
- 12-methyl-3-oxo-tetra-decanoyl-ACP + H+ + NADPH <=> 12-methyl-3-hydroxy-tetra-decanoyl-ACP + NADP+ in the cytosol. 12-methyl-3-oxo-tetra-decanoyl-ACPNADP+ oxidoreductase (EC 1.1.1.100), encoded by (476272.5.peg.1537 and 476272.5.peg.1806) or (476272.5.peg.1949 and 476272.5.peg.1950) or 476272.5.peg.2645. MetaNetX MNXR27650.
- 12-methyl-3-hydroxy-tetra-decanoyl-ACP => 12-methyl-trans-tetra-dec-2-enoyl-ACP + H2O in the cytosol. 12-methyl-3-hydroxy-tetra-decanoyl-ACP hydro-lyase (EC 4.2.1.59), encoded by 476272.5.peg.1540. MetaNetX MNXR27651.
- 11-methyl-dodecanoyl-ACP + H+ + Malonyl-[acyl-carrier protein] => 13-methyl-3-oxo-tetra-decanoyl-ACP + acyl carrier protein + CO2 in the cytosol. 11-methyl-dodecanoyl-ACPmalonyl-[acyl-carrier-protein] C-acyltransferase (decarboxylating) (EC 2.3.1.41), encoded by 476272.5.peg.1538 and 476272.5.peg.695. MetaNetX MNXR47565.
- 13-methyl-3-oxo-tetra-decanoyl-ACP + H+ + NADPH <=> 13-methyl-3-hydroxy-tetra-decanoyl-ACP + NADP+ in the cytosol. 13-methyl-3-oxo-tetra-decanoyl-ACPNADP+ oxidoreductase (EC 1.1.1.100), encoded by (476272.5.peg.1537 and 476272.5.peg.1806) or (476272.5.peg.1949 and 476272.5.peg.1950) or 476272.5.peg.2645. MetaNetX MNXR27675.
- 13-methyl-3-hydroxy-tetra-decanoyl-ACP => 13-methyl-trans-tetra-dec-2-enoyl-ACP + H2O in the cytosol. 13-methyl-3-hydroxy-tetra-decanoyl-ACP hydro-lyase (EC 4.2.1.59), encoded by 476272.5.peg.1540. MetaNetX MNXR27676.
- Decanoyl-ACP (n-C10:0ACP) + H+ + Malonyl-[acyl-carrier protein] => 3-Oxododecanoyl-[acyl-carrier protein] + acyl carrier protein + CO2 in the cytosol. 3-oxoacyl-[acyl-carrier-protein] synthase (n-C12:0) (EC 2.3.1.41), encoded by 476272.5.peg.1538 and 476272.5.peg.695. MetaNetX MNXR81381.
- 3-Oxododecanoyl-[acyl-carrier protein] + H+ + NADPH <=> (R)-3-Hydroxydodecanoyl-[acyl-carrier protein] + NADP+ in the cytosol. 3-oxoacyl-[acyl-carrier-protein] reductase (n-C12:0) (EC 1.1.1.100), encoded by (476272.5.peg.1537 and 476272.5.peg.1806) or (476272.5.peg.1949 and 476272.5.peg.1950) or 476272.5.peg.2645. MetaNetX MNXR68184.
- (R)-3-Hydroxydodecanoyl-[acyl-carrier protein] => H2O + trans-Dodec-2-enoyl-[acyl-carrier protein] in the cytosol. 3-hydroxyacyl-[acyl-carrier-protein] dehydratase (n-C12:0) (EC 4.2.1.59), encoded by 476272.5.peg.1540. MetaNetX MNXR68168.
- 12-methyl-tridecanoyl-ACP + H+ + Malonyl-[acyl-carrier protein] => 14-methyl-3-oxo-pentadecanoyl-ACP + acyl carrier protein + CO2 in the cytosol. 12-methyl-tridecanoyl-ACPmalonyl-[acyl-carrier-protein] C-acyltransferase (decarboxylating) (EC 2.3.1.41), encoded by 476272.5.peg.1538 and 476272.5.peg.695. MetaNetX MNXR47573.
- 14-methyl-3-oxo-pentadecanoyl-ACP + H+ + NADPH <=> 14-methyl-3-hydroxy-pentadecanoyl-ACP + NADP+ in the cytosol. 14-methyl-3-oxo-pentadecanoyl-ACPNADP+ oxidoreductase (EC 1.1.1.100), encoded by (476272.5.peg.1537 and 476272.5.peg.1806) or (476272.5.peg.1949 and 476272.5.peg.1950) or 476272.5.peg.2645. MetaNetX MNXR27704.
- 14-methyl-3-hydroxy-pentadecanoyl-ACP => 14-methyl-trans-pentadec-2-enoyl-ACP + H2O in the cytosol. 14-methyl-3-hydroxy-pentadecanoyl-ACP hydro-lyase (EC 4.2.1.59), encoded by 476272.5.peg.1540. MetaNetX MNXR27705.
- 12-methyl-tetra-decanoyl-ACP + H+ + Malonyl-[acyl-carrier protein] => 14-methyl-3-oxo-hexa-decanoyl-ACP + acyl carrier protein + CO2 in the cytosol. 12-methyl-tetra-decanoyl-ACPmalonyl-[acyl-carrier-protein] C-acyltransferase (decarboxylating) (EC 2.3.1.41), encoded by 476272.5.peg.1538 and 476272.5.peg.695. MetaNetX MNXR47559.
- 14-methyl-3-oxo-hexa-decanoyl-ACP + H+ + NADPH <=> 14-methyl-3-hydroxy-hexa-decanoyl-ACP + NADP+ in the cytosol. 14-methyl-3-oxo-hexa-decanoyl-ACPNADP+ oxidoreductase (EC 1.1.1.100), encoded by (476272.5.peg.1537 and 476272.5.peg.1806) or (476272.5.peg.1949 and 476272.5.peg.1950) or 476272.5.peg.2645. MetaNetX MNXR27654.
- 14-methyl-3-hydroxy-hexa-decanoyl-ACP => 14-methyl-trans-hexa-dec-2-enoyl-ACP + H2O in the cytosol. 14-methyl-3-hydroxy-hexa-decanoyl-ACP hydro-lyase (EC 4.2.1.59), encoded by 476272.5.peg.1540. MetaNetX MNXR27655.
- 13-methyl-tetra-decanoyl-ACP + H+ + Malonyl-[acyl-carrier protein] => 15-methyl-3-oxo-hexa-decanoyl-ACP + acyl carrier protein + CO2 in the cytosol. 13-methyl-tetra-decanoyl-ACPmalonyl-[acyl-carrier-protein] C-acyltransferase (decarboxylating) (EC 2.3.1.41), encoded by 476272.5.peg.1538 and 476272.5.peg.695. MetaNetX MNXR47566.
- 15-methyl-3-oxo-hexa-decanoyl-ACP + H+ + NADPH <=> 15-methyl-3-hydroxy-hexa-decanoyl-ACP + NADP+ in the cytosol. 15-methyl-3-oxo-hexa-decanoyl-ACPNADP+ oxidoreductase (EC 1.1.1.100), encoded by (476272.5.peg.1537 and 476272.5.peg.1806) or (476272.5.peg.1949 and 476272.5.peg.1950) or 476272.5.peg.2645. MetaNetX MNXR27679.
- 15-methyl-3-hydroxy-hexa-decanoyl-ACP => 15-methyl-trans-hexa-dec-2-enoyl-ACP + H2O in the cytosol. 15-methyl-3-hydroxy-hexa-decanoyl-ACP hydro-lyase (EC 4.2.1.59), encoded by 476272.5.peg.1540. MetaNetX MNXR27680.
- Dodecanoyl-ACP (n-C12:0ACP) + H+ + Malonyl-[acyl-carrier protein] => 3-Oxotetradecanoyl-[acyl-carrier protein] + acyl carrier protein + CO2 in the cytosol. 3-oxoacyl-[acyl-carrier-protein] synthase (n-C14:0) (EC 2.3.1.41), encoded by 476272.5.peg.1538 and 476272.5.peg.695. MetaNetX MNXR81382.
- 3-Oxotetradecanoyl-[acyl-carrier protein] + H+ + NADPH <=> (R)-3-Hydroxytetradecanoyl-[acyl-carrier protein] + NADP+ in the cytosol. 3-oxoacyl-[acyl-carrier-protein] reductase (n-C14:0) (EC 1.1.1.100), encoded by (476272.5.peg.1537 and 476272.5.peg.1806) or (476272.5.peg.1949 and 476272.5.peg.1950) or 476272.5.peg.2645. MetaNetX MNXR68185.
- (R)-3-Hydroxytetradecanoyl-[acyl-carrier protein] => H2O + trans-Tetradec-2-enoyl-[acyl-carrier protein] in the cytosol. 3-hydroxyacyl-[acyl-carrier-protein] dehydratase (n-C14:0) (EC 4.2.1.59), encoded by 476272.5.peg.1540. MetaNetX MNXR68170.
- H+ + Malonyl-[acyl-carrier protein] + Myristoyl-ACP (n-C14:0ACP) => 3-Oxohexadecanoyl-[acyl-carrier protein] + acyl carrier protein + CO2 in the cytosol. 3-oxoacyl-[acyl-carrier-protein] synthase (n-C16:0) (EC 2.3.1.41), encoded by 476272.5.peg.1538 and 476272.5.peg.695. MetaNetX MNXR81383.
- 3-Oxohexadecanoyl-[acyl-carrier protein] + H+ + NADPH <=> R-3-hydroxypalmitoyl-[acyl-carrier protein] + NADP+ in the cytosol. 3-oxoacyl-[acyl-carrier-protein] reductase (n-C16:0) (EC 1.1.1.100), encoded by (476272.5.peg.1537 and 476272.5.peg.1806) or (476272.5.peg.1949 and 476272.5.peg.1950) or 476272.5.peg.2645. MetaNetX MNXR68186.
- R-3-hydroxypalmitoyl-[acyl-carrier protein] => H2O + trans-Hexadec-2-enoyl-[acyl-carrier protein] in the cytosol. 3-hydroxyacyl-[acyl-carrier-protein] dehydratase (n-C16:0) (EC 4.2.1.59), encoded by 476272.5.peg.1540. MetaNetX MNXR68172.
- H+ + Malonyl-[acyl-carrier protein] + Palmitoyl-ACP (n-C16:0ACP) => 3-Oxooctadecanoyl-[acyl-carrier protein] + acyl carrier protein + CO2 in the cytosol. 3-oxoacyl-[acyl-carrier-protein] synthase (n-C18:0) (EC 2.3.1.41), encoded by 476272.5.peg.1538 and 476272.5.peg.695. MetaNetX MNXR79893.
- 3-Oxooctadecanoyl-[acyl-carrier protein] + H+ + NADPH <=> (R)-3-Hydroxyoctadecanoyl-[acyl-carrier protein] + NADP+ in the cytosol. 3-oxoacyl-[acyl-carrier-protein] reductase (n-C18:0) (EC 1.1.1.100), encoded by (476272.5.peg.1537 and 476272.5.peg.1806) or (476272.5.peg.1949 and 476272.5.peg.1950) or 476272.5.peg.2645. MetaNetX MNXR27735.
- (R)-3-Hydroxyoctadecanoyl-[acyl-carrier protein] => H2O + trans-octadec-2-enoyl-[acyl-carrier protein] in the cytosol. 3-hydroxyacyl-[acyl-carrier-protein] dehydratase (n-C18:0) (EC 4.2.1.59), encoded by 476272.5.peg.1540. MetaNetX MNXR27736.
- 2-methylpropionyl-ACP,isobutyryl-ACP + H+ + Malonyl-[acyl-carrier protein] => 4-methyl-3-oxo-pentanoyl-ACP + acyl carrier protein + CO2 in the cytosol. 2-methylpropionyl-ACPmalonyl-[acyl-carrier-protein] C-acyltransferase (decarboxylating) (EC 2.3.1.41), encoded by 476272.5.peg.1538 and 476272.5.peg.695. MetaNetX MNXR47568.
- 4-methyl-3-oxo-pentanoyl-ACP + H+ + NADPH <=> 4-methyl-3-hydroxy-pentanoyl-ACP + NADP+ in the cytosol. 4-methyl-3-oxo-pentanoyl-ACPNADP+ oxidoreductase (EC 1.1.1.100), encoded by (476272.5.peg.1537 and 476272.5.peg.1806) or (476272.5.peg.1949 and 476272.5.peg.1950) or 476272.5.peg.2645. MetaNetX MNXR27684.
- 4-methyl-3-hydroxy-pentanoyl-ACP => 4-methyl-trans-pent-2-enoyl-ACP + H2O in the cytosol. 4-methyl-3-hydroxy-pentanoyl-ACP hydro-lyase (EC 4.2.1.59), encoded by 476272.5.peg.1540. MetaNetX MNXR27685.
- 3-methylbutanoyl-ACP,isovaleryl-ACP + H+ + Malonyl-[acyl-carrier protein] => 5-methyl-3-oxo-hexanoyl-ACP + acyl carrier protein + CO2 in the cytosol. 3-methylbutanoyl-ACPmalonyl-[acyl-carrier-protein] C-acyltransferase (decarboxylating) (EC 2.3.1.41), encoded by 476272.5.peg.1538 and 476272.5.peg.695. MetaNetX MNXR47561.
- 5-methyl-3-oxo-hexanoyl-ACP + H+ + NADPH <=> 5-methyl-3-hydroxy-hexanoyl-ACP + NADP+ in the cytosol. 5-methyl-3-oxo-hexanoyl-ACPNADP+ oxidoreductase (EC 1.1.1.100), encoded by (476272.5.peg.1537 and 476272.5.peg.1806) or (476272.5.peg.1949 and 476272.5.peg.1950) or 476272.5.peg.2645. MetaNetX MNXR27659.
- 5-methyl-3-hydroxy-hexanoyl-ACP => 5-methyl-trans-hex-2-enoyl-ACP + H2O in the cytosol. 5-methyl-3-hydroxy-hexanoyl-ACP hydro-lyase (EC 4.2.1.59), encoded by 476272.5.peg.1540. MetaNetX MNXR27660.
- 2-methylbutanoyl-ACP,2-methylbutyryl-ACP + H+ + Malonyl-[acyl-carrier protein] => 4-methyl-3-oxo-hexanoyl-ACP + acyl carrier protein + CO2 in the cytosol. 4-methyl-3-oxo-hexanoyl-ACPmalonyl-[acyl-carrier-protein] C-acyltransferase (decarboxylating) (EC 2.3.1.41), encoded by 476272.5.peg.1538 and 476272.5.peg.695. MetaNetX MNXR47554.
- 4-methyl-3-oxo-hexanoyl-ACP + H+ + NADPH <=> 4-methyl-3-hydroxy-hexanoyl-ACP + NADP+ in the cytosol. 4-methyl-3-oxo-hexanoyl-ACPNADP+ oxidoreductase (EC 1.1.1.100), encoded by (476272.5.peg.1537 and 476272.5.peg.1806) or (476272.5.peg.1949 and 476272.5.peg.1950) or 476272.5.peg.2645. MetaNetX MNXR27634.
- 4-methyl-3-hydroxy-hexanoyl-ACP => 4-methyl-trans-hex-2-enoyl-ACP + H2O in the cytosol. 4-methyl-3-hydroxy-hexanoyl-ACP hydro-lyase (EC 4.2.1.59), encoded by 476272.5.peg.1540. MetaNetX MNXR27635.
- 4-methyl-pentanoyl-ACP + H+ + Malonyl-[acyl-carrier protein] => 6-methyl-3-oxo-heptanoyl-ACP + acyl carrier protein + CO2 in the cytosol. 4-methyl-pentanoyl-ACPmalonyl-[acyl-carrier-protein] C-acyltransferase (decarboxylating) (EC 2.3.1.41), encoded by 476272.5.peg.1538 and 476272.5.peg.695. MetaNetX MNXR47569.
- 6-methyl-3-oxo-heptanoyl-ACP + H+ + NADPH <=> 6-methyl-3-hydroxy-heptanoyl-ACP + NADP+ in the cytosol. 6-methyl-3-oxo-heptanoyl-ACPNADP+ oxidoreductase (EC 1.1.1.100), encoded by (476272.5.peg.1537 and 476272.5.peg.1806) or (476272.5.peg.1949 and 476272.5.peg.1950) or 476272.5.peg.2645. MetaNetX MNXR27688.
- 6-methyl-3-hydroxy-heptanoyl-ACP => 6-methyl-trans-hept-2-enoyl-ACP + H2O in the cytosol. 6-methyl-3-hydroxy-heptanoyl-ACP hydro-lyase (EC 4.2.1.59), encoded by 476272.5.peg.1540. MetaNetX MNXR27689.
- 4-methyl-hexanoyl-ACP + H+ + Malonyl-[acyl-carrier protein] => 6-methyl-3-oxo-octanoyl-ACP + acyl carrier protein + CO2 in the cytosol. 4-methyl-hexanoyl-ACPmalonyl-[acyl-carrier-protein] C-acyltransferase (decarboxylating) (EC 2.3.1.41), encoded by 476272.5.peg.1538 and 476272.5.peg.695. MetaNetX MNXR47555.
- 6-methyl-3-oxo-octanoyl-ACP + H+ + NADPH <=> 6-methyl-3-hydroxy-octanoyl-ACP + NADP+ in the cytosol. 6-methyl-3-oxo-octanoyl-ACPNADP+ oxidoreductase (EC 1.1.1.100), encoded by (476272.5.peg.1537 and 476272.5.peg.1806) or (476272.5.peg.1949 and 476272.5.peg.1950) or 476272.5.peg.2645. MetaNetX MNXR27638.
- 6-methyl-3-hydroxy-octanoyl-ACP => 6-methyl-trans-oct-2-enoyl-ACP + H2O in the cytosol. 6-methyl-3-hydroxy-octanoyl-ACP hydro-lyase (EC 4.2.1.59), encoded by 476272.5.peg.1540. MetaNetX MNXR27639.
- 5-methyl-hexanoyl-ACP + H+ + Malonyl-[acyl-carrier protein] => 7-methyl-3-oxo-octanoyl-ACP + acyl carrier protein + CO2 in the cytosol. 5-methyl-hexanoyl-ACPmalonyl-[acyl-carrier-protein] C-acyltransferase (decarboxylating) (EC 2.3.1.41), encoded by 476272.5.peg.1538 and 476272.5.peg.695. MetaNetX MNXR47562.
- 7-methyl-3-oxo-octanoyl-ACP + H+ + NADPH <=> 7-methyl-3-hydroxy-octanoyl-ACP + NADP+ in the cytosol. 7-methyl-3-oxo-octanoyl-ACPNADP+ oxidoreductase (EC 1.1.1.100), encoded by (476272.5.peg.1537 and 476272.5.peg.1806) or (476272.5.peg.1949 and 476272.5.peg.1950) or 476272.5.peg.2645. MetaNetX MNXR27663.
- 7-methyl-3-hydroxy-octanoyl-ACP => 7-methyl-trans-oct-2-enoyl-ACP + H2O in the cytosol. 7-methyl-3-hydroxy-octanoyl-ACP hydro-lyase (EC 4.2.1.59), encoded by 476272.5.peg.1540. MetaNetX MNXR27664.
- Butyryl-ACP (n-C4:0ACP) + H+ + Malonyl-[acyl-carrier protein] => 3-Oxohexanoyl-[acyl-carrier protein] + acyl carrier protein + CO2 in the cytosol. 3-oxoacyl-[acyl-carrier-protein] synthase (n-C6:0) (EC 2.3.1.41), encoded by 476272.5.peg.1538 and 476272.5.peg.695. MetaNetX MNXR81385.
- 3-Oxohexanoyl-[acyl-carrier protein] + H+ + NADPH <=> (R)-3-Hydroxyhexanoyl-[acyl-carrier protein] + NADP+ in the cytosol. 3-oxoacyl-[acyl-carrier-protein] reductase (n-C6:0) (EC 1.1.1.100), encoded by (476272.5.peg.1537 and 476272.5.peg.1806) or (476272.5.peg.1949 and 476272.5.peg.1950) or 476272.5.peg.2645. MetaNetX MNXR68190.
- (R)-3-Hydroxyhexanoyl-[acyl-carrier protein] => H2O + trans-Hex-2-enoyl-[acyl-carrier protein] in the cytosol. 3-hydroxyacyl-[acyl-carrier-protein] dehydratase (n-C6:0) (EC 4.2.1.59), encoded by 476272.5.peg.1540. MetaNetX MNXR68177.
- 6-methyl-heptanoyl-ACP + H+ + Malonyl-[acyl-carrier protein] => 8-methyl-3-oxo-nonanoyl-ACP + acyl carrier protein + CO2 in the cytosol. 6-methyl-heptanoyl-ACPmalonyl-[acyl-carrier-protein] C-acyltransferase (decarboxylating) (EC 2.3.1.41), encoded by 476272.5.peg.1538 and 476272.5.peg.695. MetaNetX MNXR47570.
- 8-methyl-3-oxo-nonanoyl-ACP + H+ + NADPH <=> 8-methyl-3-hydroxy-nonanoyl-ACP + NADP+ in the cytosol. 8-methyl-3-oxo-nonanoyl-ACPNADP+ oxidoreductase (EC 1.1.1.100), encoded by (476272.5.peg.1537 and 476272.5.peg.1806) or (476272.5.peg.1949 and 476272.5.peg.1950) or 476272.5.peg.2645. MetaNetX MNXR27692.
- 8-methyl-3-hydroxy-nonanoyl-ACP => 8-methyl-trans-non-2-enoyl-ACP + H2O in the cytosol. 8-methyl-3-hydroxy-nonanoyl-ACP hydro-lyase (EC 4.2.1.59), encoded by 476272.5.peg.1540. MetaNetX MNXR27693.
- 6-methyl-octanoyl-ACP + H+ + Malonyl-[acyl-carrier protein] => 8-methyl-3-oxo-decanoyl-ACP + acyl carrier protein + CO2 in the cytosol. 6-methyl-octanoyl-ACPmalonyl-[acyl-carrier-protein] C-acyltransferase (decarboxylating) (EC 2.3.1.41), encoded by 476272.5.peg.1538 and 476272.5.peg.695. MetaNetX MNXR47556.
- 8-methyl-3-oxo-decanoyl-ACP + H+ + NADPH <=> 8-methyl-3-hydroxy-decanoyl-ACP + NADP+ in the cytosol. 8-methyl-3-oxo-decanoyl-ACPNADP+ oxidoreductase (EC 1.1.1.100), encoded by (476272.5.peg.1537 and 476272.5.peg.1806) or (476272.5.peg.1949 and 476272.5.peg.1950) or 476272.5.peg.2645. MetaNetX MNXR27642.
- 8-methyl-3-hydroxy-decanoyl-ACP => 8-methyl-trans-dec-2-enoyl-ACP + H2O in the cytosol. 8-methyl-3-hydroxy-decanoyl-ACP hydro-lyase (EC 4.2.1.59), encoded by 476272.5.peg.1540. MetaNetX MNXR27643.
- 7-methyl-octanoyl-ACP + H+ + Malonyl-[acyl-carrier protein] => 9-methyl-3-oxo-decanoyl-ACP + acyl carrier protein + CO2 in the cytosol. 7-methyl-octanoyl-ACPmalonyl-[acyl-carrier-protein] C-acyltransferase (decarboxylating) (EC 2.3.1.41), encoded by 476272.5.peg.1538 and 476272.5.peg.695. MetaNetX MNXR47563.
- 9-methyl-3-oxo-decanoyl-ACP + H+ + NADPH <=> 9-methyl-3-hydroxy-decanoyl-ACP + NADP+ in the cytosol. 9-methyl-3-oxo-decanoyl-ACPNADP+ oxidoreductase (EC 1.1.1.100), encoded by (476272.5.peg.1537 and 476272.5.peg.1806) or (476272.5.peg.1949 and 476272.5.peg.1950) or 476272.5.peg.2645. MetaNetX MNXR27667.
- 9-methyl-3-hydroxy-decanoyl-ACP => 9-methyl-trans-dec-2-enoyl-ACP + H2O in the cytosol. 9-methyl-3-hydroxy-decanoyl-ACP hydro-lyase (EC 4.2.1.59), encoded by 476272.5.peg.1540. MetaNetX MNXR27668.
- H+ + Hexanoyl-ACP (n-C6:0ACP) + Malonyl-[acyl-carrier protein] => 3-Oxooctanoyl-[acyl-carrier protein] + acyl carrier protein + CO2 in the cytosol. 3-oxoacyl-[acyl-carrier-protein] synthase (n-C8:0) (EC 2.3.1.41), encoded by 476272.5.peg.1538 and 476272.5.peg.695. MetaNetX MNXR81386.
- 3-Oxooctanoyl-[acyl-carrier protein] + H+ + NADPH <=> (R)-3-Hydroxyoctanoyl-[acyl-carrier protein] + NADP+ in the cytosol. 3-oxoacyl-[acyl-carrier-protein] reductase (n-C8:0) (EC 1.1.1.100), encoded by (476272.5.peg.1537 and 476272.5.peg.1806) or (476272.5.peg.1949 and 476272.5.peg.1950) or 476272.5.peg.2645. MetaNetX MNXR68191.
- (R)-3-Hydroxyoctanoyl-[acyl-carrier protein] => H2O + trans-Oct-2-enoyl-[acyl-carrier protein] in the cytosol. 3-hydroxyacyl-[acyl-carrier-protein] dehydratase (n-C8:0) (EC 4.2.1.59), encoded by 476272.5.peg.1540. MetaNetX MNXR68178.
- 8-methyl-decanoyl-ACP + H+ + Malonyl-[acyl-carrier protein] => 10-methyl-3-oxo-dodecanoyl-ACP + acyl carrier protein + CO2 in the cytosol. 8-methyl-decanoyl-ACPmalonyl-[acyl-carrier-protein] C-acyltransferase (decarboxylating) (EC 2.3.1.41), encoded by 476272.5.peg.1538 and 476272.5.peg.695. MetaNetX MNXR47557.
- 10-methyl-3-oxo-dodecanoyl-ACP + H+ + NADPH <=> 10-methyl-3-hydroxy-dodecanoyl-ACP + NADP+ in the cytosol. 10-methyl-3-oxo-dodecanoyl-ACPNADP+ oxidoreductase (EC 1.1.1.100), encoded by (476272.5.peg.1537 and 476272.5.peg.1806) or (476272.5.peg.1949 and 476272.5.peg.1950) or 476272.5.peg.2645. MetaNetX MNXR27646.
- 10-methyl-3-hydroxy-dodecanoyl-ACP => 10-methyl-trans-dodec-2-enoyl-ACP + H2O in the cytosol. 10-methyl-3-hydroxy-dodecanoyl-ACP hydro-lyase (EC 4.2.1.59), encoded by 476272.5.peg.1540. MetaNetX MNXR27647.
- 8-methyl-nonanoyl-ACP + H+ + Malonyl-[acyl-carrier protein] => 10-methyl-3-oxo-undecanoyl-ACP + acyl carrier protein + CO2 in the cytosol. 8-methyl-nonanoyl-ACPmalonyl-[acyl-carrier-protein] C-acyltransferase (decarboxylating) (EC 2.3.1.41), encoded by 476272.5.peg.1538 and 476272.5.peg.695. MetaNetX MNXR47571.
- 10-methyl-3-oxo-undecanoyl-ACP + H+ + NADPH <=> 10-methyl-3-hydroxy-undecanoyl-ACP + NADP+ in the cytosol. 10-methyl-3-oxo-undecanoyl-ACPNADP+ oxidoreductase (EC 1.1.1.100), encoded by (476272.5.peg.1537 and 476272.5.peg.1806) or (476272.5.peg.1949 and 476272.5.peg.1950) or 476272.5.peg.2645. MetaNetX MNXR27696.
- 10-methyl-3-hydroxy-undecanoyl-ACP => 10-methyl-trans-undec-2-enoyl-ACP + H2O in the cytosol. 10-methyl-3-hydroxy-undecanoyl-ACP hydro-lyase (EC 4.2.1.59), encoded by 476272.5.peg.1540. MetaNetX MNXR27697.
- 9-methyl-decanoyl-ACP + H+ + Malonyl-[acyl-carrier protein] => 11-methyl-3-oxo-dodecanoyl-ACP + acyl carrier protein + CO2 in the cytosol. 9-methyl-decanoyl-ACPmalonyl-[acyl-carrier-protein] C-acyltransferase (decarboxylating) (EC 2.3.1.41), encoded by 476272.5.peg.1538 and 476272.5.peg.695. MetaNetX MNXR47564.
- 11-methyl-3-oxo-dodecanoyl-ACP + H+ + NADPH <=> 11-methyl-3-hydroxy-dodecanoyl-ACP + NADP+ in the cytosol. 11-methyl-3-oxo-dodecanoyl-ACPNADP+ oxidoreductase (EC 1.1.1.100), encoded by (476272.5.peg.1537 and 476272.5.peg.1806) or (476272.5.peg.1949 and 476272.5.peg.1950) or 476272.5.peg.2645. MetaNetX MNXR27671.
- 11-methyl-3-hydroxy-dodecanoyl-ACP => 11-methyl-trans-dodec-2-enoyl-ACP + H2O in the cytosol. 11-methyl-3-hydroxy-dodecanoyl-ACP hydro-lyase (EC 4.2.1.59), encoded by 476272.5.peg.1540. MetaNetX MNXR27672.
- Acetyl-ACP + H+ + Malonyl-[acyl-carrier protein] => acyl carrier protein + Acetoacetyl-ACP + CO2 in the cytosol. beta-ketoacyl-ACP synthase (EC 2.3.1.41), encoded by 476272.5.peg.1538 and 476272.5.peg.695. MetaNetX MNXR83172.
- Acetoacetyl-ACP + H+ + NADPH <=> (3R)-3-Hydroxyacyl-[acyl-carrier protein] + NADP+ in the cytosol. 3-oxoacyl-[acyl-carrier-protein] reductase (n-C4:0) (EC 1.1.1.100), encoded by (476272.5.peg.1537 and 476272.5.peg.1806) or (476272.5.peg.1949 and 476272.5.peg.1950) or 476272.5.peg.2645. MetaNetX MNXR74285.
- (3R)-3-Hydroxyacyl-[acyl-carrier protein] => But-2-enoyl-[acyl-carrier protein] + H2O in the cytosol. 3-hydroxyacyl-[acyl-carrier-protein] dehydratase (n-C4:0) (EC 4.2.1.59), encoded by 476272.5.peg.1540. MetaNetX MNXR71008.

Genes: 476272.5.peg.1540, 476272.5.peg.1537, 476272.5.peg.1806, 476272.5.peg.1949, 476272.5.peg.1950, 476272.5.peg.2645, 476272.5.peg.1538, 476272.5.peg.695

Subsystem: Fatty acid synthesis